Pathway: Pyruvate metabolism - Synechocystis sp. PCC 6803 GT-S
KEGG pathway syy00620
Organism: Synechocystis sp. PCC 6803 GT-S (Prokaryotes > Bacteria > Cyanobacteriota > Synechocystis)
Projected from a reference pathway through KEGG orthologs, so not all of it need apply to this organism.
Class: Metabolism > Carbohydrate metabolism

[Pyruvate oxidation, pyruvate => acetyl-CoA (module M00307, complete in this genome)]
(1) Pyruvate + Thiamin diphosphate => 2-(alpha-Hydroxyethyl)thiamine diphosphate. Pyruvate + Thiamin diphosphate <=> 2-(alpha-Hydroxyethyl)thiamine diphosphate + CO2 (R00014, EC 1.2.4.1). Catalysed by pyruvate dehydrogenase E1 component subunit alpha: slr1934 (SYNGTS_2021); pyruvate dehydrogenase E1 component subunit beta: pdhB (SYNGTS_0871).
(2) 2-(alpha-Hydroxyethyl)thiamine diphosphate + Enzyme N6-(lipoyl)lysine <=> [Dihydrolipoyllysine-residue acetyltransferase] S-acetyldihydrolipoyllysine + Thiamin diphosphate (R03270, EC 1.2.4.1). Catalysed by pyruvate dehydrogenase E1 component subunit alpha: slr1934; pyruvate dehydrogenase E1 component subunit beta: pdhB.
(3) [Dihydrolipoyllysine-residue acetyltransferase] S-acetyldihydrolipoyllysine <=> Acetyl-CoA + Enzyme N6-(dihydrolipoyl)lysine. Acetyl-CoA + Enzyme N6-(dihydrolipoyl)lysine <=> CoA + [Dihydrolipoyllysine-residue acetyltransferase] S-acetyldihydrolipoyllysine (R02569, EC 2.3.1.12). Catalysed by pyruvate dehydrogenase E2 component (dihydrolipoyllysine-residue acetyltransferase): odhB (SYNGTS_2043).
- Alternative to steps 1-3: Pyruvate => Acetyl-CoA. Pyruvate + CoA + NAD+ <=> Acetyl-CoA + CO2 + NADH + H+ (R00209, EC 1.2.1.104). Catalysed by pyruvate dehydrogenase E1 component subunit alpha: slr1934; pyruvate dehydrogenase E1 component subunit beta: pdhB; dihydrolipoyl dehydrogenase: phdD (SYNGTS_0179); pyruvate dehydrogenase E2 component (dihydrolipoyllysine-residue acetyltransferase): odhB. Alternatively: 2 Reduced ferredoxin + Acetyl-CoA + CO2 + 2 H+ <=> 2 Oxidized ferredoxin + Pyruvate + CoA (R01196, EC 1.2.7.1). Catalysed by pyruvate-ferredoxin/flavodoxin oxidoreductase: nifJ (SYNGTS_2811). Alternatively: Pyruvate + CoA + Oxidized flavodoxin <=> Acetyl-CoA + CO2 + Reduced flavodoxin (R10866, EC 1.2.8.1). Catalysed by pyruvate-ferredoxin/flavodoxin oxidoreductase: nifJ.
(4) Enzyme N6-(dihydrolipoyl)lysine <=> Enzyme N6-(lipoyl)lysine. Enzyme N6-(dihydrolipoyl)lysine + NAD+ <=> Enzyme N6-(lipoyl)lysine + NADH + H+ (R07618, EC 1.8.1.4). Catalysed by dihydrolipoyl dehydrogenase: phdD.

[Phosphate acetyltransferase-acetate kinase pathway, acetyl-CoA => acetate (module M00579, complete in this genome)]
(1) Acetyl-CoA <=> Acetyl phosphate. Acetyl-CoA + Orthophosphate <=> CoA + Acetyl phosphate (R00230, EC 2.3.1.8). Catalysed by phosphate acetyltransferase: pta (SYNGTS_1131).
(2) Acetyl phosphate <=> Acetate. ATP + Acetate <=> ADP + Acetyl phosphate (R00315, EC 2.7.2.1). Catalysed by acetate kinase: ackA (SYNGTS_0613).

[CAM (Crassulacean acid metabolism), dark (module M00168, complete in this genome)]
(1) Phosphoenolpyruvate + CO2 => Oxaloacetate. Orthophosphate + Oxaloacetate <=> H2O + Phosphoenolpyruvate + CO2 (R00345, EC 4.1.1.31). Catalysed by phosphoenolpyruvate carboxylase: ppc (SYNGTS_1818).
(2) Oxaloacetate <=> (S)-Malate. (S)-Malate + NAD+ <=> Oxaloacetate + NADH + H+ (R00342, EC 1.1.1.37). Catalysed by malate dehydrogenase: citH (SYNGTS_2507).

[Further reactions]
- Pyruvate <=> Phosphoenolpyruvate. ATP + Pyruvate + H2O <=> AMP + Phosphoenolpyruvate + Orthophosphate (R00199, EC 2.7.9.2). Catalysed by pyruvate, water dikinase: ppsA (SYNGTS_2705).
- Phosphoenolpyruvate => Pyruvate. ATP + Pyruvate <=> ADP + Phosphoenolpyruvate (R00200, EC 2.7.1.40). Catalysed by pyruvate kinase: pykF (SYNGTS_1000), pykF (SYNGTS_2659).
- Acetate <=> Acetyl adenylate. ATP + Acetate <=> Diphosphate + Acetyl adenylate (R00316, EC 6.2.1.1). Catalysed by acetyl-CoA synthetase: acs (SYNGTS_2536).
- Acetyl adenylate <=> Acetyl-CoA. Acetyl adenylate + CoA <=> AMP + Acetyl-CoA (R00236, EC 6.2.1.1). Catalysed by acetyl-CoA synthetase: acs.
- Acetyl-CoA => Acetoacetyl-CoA. 2 Acetyl-CoA <=> CoA + Acetoacetyl-CoA (R00238, EC 2.3.1.9). Catalysed by acetyl-CoA C-acetyltransferase: thl (SYNGTS_1306).
- (S)-Malate <=> Pyruvate. (S)-Malate + NAD+ <=> Pyruvate + CO2 + NADH + H+ (R00214, EC 1.1.1.38). Catalysed by malate dehydrogenase (oxaloacetate-decarboxylating): me (SYNGTS_0085).
- Acetyl-CoA => Malonyl-CoA. ATP + Acetyl-CoA + HCO3- <=> ADP + Orthophosphate + Malonyl-CoA (R00742, EC 6.4.1.2). Catalysed by acetyl-CoA carboxylase, biotin carboxylase subunit: accC (SYNGTS_2335); acetyl-CoA carboxylase carboxyl transferase subunit alpha: accA (SYNGTS_3048); acetyl-CoA carboxylase carboxyl transferase subunit beta: accD (SYNGTS_2128); acetyl-CoA carboxylase biotin carboxyl carrier protein: accB (SYNGTS_2288).
- Acetyl-CoA => alpha-Isopropylmalate. alpha-Isopropylmalate + CoA <=> Acetyl-CoA + 3-Methyl-2-oxobutanoic acid + H2O (R01213, EC 2.3.3.13). Catalysed by 2-isopropylmalate synthase: leuA (SYNGTS_1788), leuA (SYNGTS_2116).
- (R)-Lactate <=> Pyruvate. (R)-Lactate + NAD+ <=> Pyruvate + NADH + H+ (R00704, EC 1.1.1.28). Catalysed by D-lactate dehydrogenase: ddh (SYNGTS_2990).
- Phosphoenolpyruvate => Pyruvate. Nucleoside triphosphate + Pyruvate <=> NDP + Phosphoenolpyruvate (R02320, EC 2.7.1.40). Catalysed by pyruvate kinase: pykF.
- (S)-Malate <=> Fumarate. (S)-Malate <=> Fumarate + H2O (R01082, EC 4.2.1.2). Catalysed by fumarate hydratase, class II: fumC (SYNGTS_2235).
- Ethanol <=> Acetaldehyde. Ethanol + NADP+ <=> Acetaldehyde + NADPH + H+ (R00746, EC 1.1.1.2). Catalysed by alcohol dehydrogenase (NADP+): slr0942 (SYNGTS_1828); alcohol/geraniol dehydrogenase (NADP+): slr1192 (SYNGTS_3134).
- Acetaldehyde <=> Acetate. Acetaldehyde + NAD+ + H2O <=> Acetate + NADH + H+ (R00710, EC 1.2.1.3). Catalysed by aldehyde dehydrogenase (NAD+): slr0091 (SYNGTS_2602).
- Ethanol <=> Acetaldehyde. Ethanol + NAD+ <=> Acetaldehyde + NADH + H+ (R00754, EC 1.1.1.1). Catalysed by S-(hydroxymethyl)glutathione dehydrogenase / alcohol dehydrogenase: sll0990 (SYNGTS_0589).
- (R)-S-Lactoylglutathione => (R)-Lactate. (R)-S-Lactoylglutathione + H2O <=> Glutathione + (R)-Lactate (R01736, EC 3.1.2.6). Catalysed by hydroxyacylglutathione hydrolase: HAGH1 (SYNGTS_0374).
- (R)-S-Lactoylglutathione <=> Methylglyoxal. (R)-S-Lactoylglutathione <=> Glutathione + Methylglyoxal (R02530, EC 4.4.1.5). Catalysed by lactoylglutathione lyase: slr0381 (SYNGTS_2137).

[Compounds on the reference map, across all species]
Pyruvate; Acetyl-CoA; Acetate; Oxaloacetate; Succinate; Formate; Thiamin diphosphate; Phosphoenolpyruvate; Malonyl-CoA; Acetaldehyde; Fumarate; (S)-Malate; (S)-Lactate; Acetyl phosphate; (R)-Lactate; Acetoacetyl-CoA; (S)-Lactaldehyde; Ethanol; Methylglyoxal; (R)-Lactaldehyde; (R)-2-Hydroxybutane-1,2,4-tricarboxylate; (R)-2-Ethylmalate; alpha-Isopropylmalate; Acetylenedicarboxylate; (R)-S-Lactoylglutathione; 2-Hydroxyethylenedicarboxylate; 2-(alpha-Hydroxyethyl)thiamine diphosphate; Acetyl adenylate; 2-Propylmalate; Enzyme N6-(lipoyl)lysine; Enzyme N6-(dihydrolipoyl)lysine; [Dihydrolipoyllysine-residue acetyltransferase] S-acetyldihydrolipoyllysine

[Modules complete in this genome]
- Phosphate acetyltransferase-acetate kinase pathway, acetyl-CoA => acetate (M00579)
- CAM (Crassulacean acid metabolism), dark (M00168)
- Pyruvate oxidation, pyruvate => acetyl-CoA (M00307)

[Related pathways]
- Glycolysis / Gluconeogenesis; Citrate cycle (TCA cycle); Fatty acid biosynthesis; Alanine, aspartate and glutamate metabolism; Glycine, serine and threonine metabolism; Valine, leucine and isoleucine biosynthesis; Lysine biosynthesis; Glyoxylate and dicarboxylate metabolism; Propanoate metabolism; Butanoate metabolism; Nicotinate and nicotinamide metabolism
